A KEGG organism pathway
Organism: Chryseobacterium sp. T16E-39 (Prokaryotes > Bacteria > Bacteroidota > Chryseobacterium)
The steps and any description are KEGG's general ones. This genome's genes are matched to them by orthology.

[Genes]
- CEY12_13610: DNA polymerase III subunit epsilon [K02342; EC 2.7.7.7]
- CEY12_05115: DNA polymerase III subunit epsilon [K02342; EC 2.7.7.7]
- CEY12_10205: DNA polymerase III subunit epsilon [K02342; EC 2.7.7.7]
- CEY12_21275: DNA polymerase III subunit alpha [K02337; EC 2.7.7.7]
- CEY12_03835: DNA polymerase III subunit alpha [K02337; EC 2.7.7.7]
- CEY12_01925: DNA polymerase III subunit gamma/tau [K02343; EC 2.7.7.7]
- CEY12_08185: DNA polymerase III subunit delta' [K02341; EC 2.7.7.7]
- holA (CEY12_00580): DNA polymerase III subunit delta [K02340; EC 2.7.7.7]
- dnaN (CEY12_06880): DNA polymerase III subunit beta [K02338; EC 2.7.7.7]
- dnaB (CEY12_15945): replicative DNA helicase [K02314; EC 5.6.2.3]
- CEY12_21005: DNA primase [K02316; EC 2.7.7.101]
- CEY12_05250: single-stranded DNA-binding protein [K03111]
- CEY12_15940: ribonuclease HI [K03469; EC 3.1.26.4]
- CEY12_11130: ribonuclease HII [K03470; EC 3.1.26.4]
- CEY12_19455: DNA polymerase I [K02335; EC 2.7.7.7]
- CEY12_19655: DNA ligase (NAD(+)) LigA [K01972; EC 6.5.1.2]

Name of this pathway: DNA replication - Chryseobacterium sp. T16E-39
KEGG pathway chry03030
Class: Genetic Information Processing > Replication and repair
